One subsystem of 1496.897.PATRIC.KEGGprot.bhi (csbl/cdifficile_diet_interactions), a genome-scale metabolic model of an organism or community that the file does not name: 4 reactions and 5 genes.
The model file names no subsystems; reactions are grouped by the subsystem or pathway that their identifiers have in BiGG, VMH, KEGG or MetaCyc, so a group may be only a fragment of its pathway.
The model names genes by KEGG entries, such as cdf:CD630_15350. These are probably homologs, not this organism's own genes.

- HCN + H2S2O3 ⇌ Thiocyanate + H+ + Sulfite in the cytosol. thiosulfate:cyanide sulfurtranserase (EC 2.8.1.1), encoded by cdf:CD630_15350.
- Alkanesulfonate + O2 + FMNH2 ⇌ H2O + FMN + Sulfite + RCHO in the cytosol. alkanesulfonate, reduced-FMN:oxygen oxidoreductase (EC 1.14.14.5), encoded by pam:PANA_1376.
- 3-phosphoadenylylsulfate + H2O → APS + Phosphate in the cytosol. 3'-Phospho-5'-Adenylyl Sulfate 3'-Phosphohydrolase (EC 3.1.3.7), encoded by pdf:CD630DERM_13110 or oho:Oweho_1258.
- Methyl sulfide + H2O + mql7 ⇌ DMSO + Menaquinol in the cytosol. dimethyl sulfide:menaquinone oxidoreductase (EC 1.8.5.3), encoded by vfi:VF_A0081.

Subsystem: Sulfur metabolism